glutamate synthesis in an organism or community that the file does not name
Subsystem of ArabidopsisCoreModel (antoniofranky/COCOA.jl), a genome-scale metabolic model of an organism or community that the file does not name. It holds 6 reactions and 8 genes.

1. Glnase_c, EC 3.5.1.2
   H2O + L-Glutamine → L-Glutamate + Ammonia  (cytosol)
   Genes: PDX2

2. Glu dehydrogenase (GluDH3NADP_c), EC 1.4.1.4
   H2O + NADP+ + L-Glutamate ⇌ NADPH + 2-Oxoglutarate + Ammonia  (cytosol)
   Genes: At1g51720

3. Glu synthase (GluSNAD_h), EC 1.4.1.14
   H+ + NADH + 2-Oxoglutarate + L-Glutamine → NAD+ + 2 L-Glutamate  (chloroplast)
   Genes: GLT1

4. Glu synthase (FeS-Fd) (GluSFd_h), EC 1.4.7.1
   2 H+ + 2 Reduced ferredoxin + 2-Oxoglutarate + L-Glutamine → 2 Oxidized ferredoxin + 2 L-Glutamate  (chloroplast)
   Genes: GLU1 or GLU2

5. Glu dehydrogenase (GluDH1NAD_m), EC 1.4.1.3
   H+ + NADH + 2-Oxoglutarate + Ammonia → NAD+ + H2O + L-Glutamate  (mitochondrion)
   Genes: GDH1 or GDH2 or GSH3

6. Glu dehydrogenase (GluDH1NADP_m), EC 1.4.1.3
   H+ + 2-Oxoglutarate + Ammonia + NADPH ⇌ H2O + NADP+ + L-Glutamate  (mitochondrion)
   Genes: GDH1 or GDH2 or GSH3

Genes: At1g51720, PDX2, GLT1, GLU1, GLU2, GDH1, GDH2, GSH3